Lactobacillus acidophilus strain WG-LB-IV (Tjmoutinho/Lactobacillus): Reactions with no subsystem (part 2 of 2)
Organism: Lactobacillus acidophilus
252 reactions and 191 genes.

reaction | equation | compartment | EC | gene rule | PMID
lactate oxidation | L-Lactate + Ubiquinone-8 -> Pyruvate + Ubiquinol-8 | cytosol | 1.1.2.3 | 1579__SBML_DOT&SBML_DOT__peg_._1454 or 1579__SBML_DOT&SBML_DOT__peg_._41 or 1579__SBML_DOT&SBML_DOT__peg_._524 | -
Biuret amidohydrolase | H2O + H+ + Biuret <-> CO2 + NH3 + Urea | cytosol | 3.5.1.84 | 1579__SBML_DOT&SBML_DOT__peg_._1655 or 1579__SBML_DOT&SBML_DOT__peg_._447 | -
Undecaprenyl-diphospho-N-acetylmuramoyl-(N-acetylglucosamine)- | ATP + NH3 + Undecaprenyl-diphospho-N-acetylmuramoyl-(N-acetylglucosamine)-L-alanyl-D-glutamyl-L-lysyl-D-alanyl-D-alanine -> ADP + Phosphate + H+ + Undecaprenyl-diphospho-N-acetylmuramoyl-(N-acetylglucosamine)-L-alanyl-D-glutaminyl-L-lysyl-D-alanyl-D-alanine | cytosol | 6.3.1.2 | 1579__SBML_DOT&SBML_DOT__peg_._705 | -
guanylate kinase (GMP:dATP) | H+ + dATP + GMP <-> GDP + dADP | cytosol | - | 1579__SBML_DOT&SBML_DOT__peg_._878 | -
rxn03282 | NAD + 5beta-Cholestane-3alpha,7alpha,26-triol <-> NADH + H+ + 3alpha,7alpha-Dihydroxy-5beta-cholestan-26-al | cytosol | 1.1.1.1 | 1579__SBML_DOT&SBML_DOT__peg_._132 or 1579__SBML_DOT&SBML_DOT__peg_._1703 | -
Isomaltose 6-alpha-D-glucanohydrolase | H2O + Brachiose -> 2 D-Glucose | cytosol | 3.2.1.10 | 1579__SBML_DOT&SBML_DOT__peg_._1288 | -
RNA transcription | -> RNA transcription | cytosol | - | 1579__SBML_DOT&SBML_DOT__peg_._1133 and 1579__SBML_DOT&SBML_DOT__peg_._1169 and 1579__SBML_DOT&SBML_DOT__peg_._1229 and 1579__SBML_DOT&SBML_DOT__peg_._1310 and 1579__SBML_DOT&SBML_DOT__peg_._1311 and 1579__SBML_DOT&SBML_DOT__peg_._1471 and 1579__SBML_DOT&SBML_DOT__peg_._1472 and 1579__SBML_DOT&SBML_DOT__peg_._202 and 1579__SBML_DOT&SBML_DOT__peg_._283 | -
CDP-diacylglycerol synthetase (n-C12:0) | CTP + 1,2-didodecanoyl-sn-glycerol 3-phosphate <-> PPi + H+ + CDP-1,2-didodecanoylglycerol | cytosol | 2.7.7.41 | 1579__SBML_DOT&SBML_DOT__peg_._1164 | -
alpha-D-Hexose 1-phosphate 1,6-phosphomutase | alpha-D-Hexose 1-phosphate <-> alpha-D-Hexose 6-phosphate | cytosol | 5.4.2.2 | 1579__SBML_DOT&SBML_DOT__peg_._1285 | -
aminopeptidase | H2O + Ala-Leu -> L-Alanine + L-Leucine | cytosol | 3.4.13.18 | 1579__SBML_DOT&SBML_DOT__peg_._1824 or 1579__SBML_DOT&SBML_DOT__peg_._889 | -
isotetradecanoyl-lipoteichoic acid synthesis (n=24), linked, unsubstituted | 24 CDPglycerol + Diglucosyl-1,2 diisotetradecanoylglycerol <-> 24 CMP + 24 H+ + Isotetradecanoyllipoteichoic acid (n=24), linked, unsubstituted | cytosol | 2.7.8.12 | 1579__SBML_DOT&SBML_DOT__peg_._1599 | -
isotetradecanoyl-lipoteichoic acid synthesis (n=24), unlinked, D-alanine substituted | 24 ATP + 24 D-Alanine + Isotetradecanoyllipoteichoic acid (n=24), linked, unsubstituted -> 24 PPi + 24 AMP + 48 H+ + Isotetradecanoyllipoteichoic acid (n=24), linked, D-alanine substituted | cytosol | - | 1579__SBML_DOT&SBML_DOT__peg_._1112 | -
isotetradecanoyl-lipoteichoic acid synthesis (n=24), linked, glucose substituted | 24 UDP-glucose + Isotetradecanoyllipoteichoic acid (n=24), linked, unsubstituted <-> 24 UDP + Isotetradecanoyllipoteichoic acid (n=24), linked, glucose substituted | cytosol | 2.4.1.52 | 1579__SBML_DOT&SBML_DOT__peg_._1603 | -
Secondary_alcohol:NAD+ oxidoreductase | NAD + Secondary alcohol <-> NADH + H+ + Ketone | cytosol | 1.1.1.1 | 1579__SBML_DOT&SBML_DOT__peg_._132 or 1579__SBML_DOT&SBML_DOT__peg_._1703 | -
Protein biosynthesis | -> Protein biosynthesis | cytosol | - | (1579__SBML_DOT&SBML_DOT__peg_._1300 or 1579__SBML_DOT&SBML_DOT__peg_._691) and (1579__SBML_DOT&SBML_DOT__peg_._189 or 1579__SBML_DOT&SBML_DOT__peg_._345) and 1579__SBML_DOT&SBML_DOT__peg_._109 and 1579__SBML_DOT&SBML_DOT__peg_._110 and 1579__SBML_DOT&SBML_DOT__peg_._1141 and 1579__SBML_DOT&SBML_DOT__peg_._1144 and 1579__SBML_DOT&SBML_DOT__peg_._1159 and 1579__SBML_DOT&SBML_DOT__peg_._1220 and 1579__SBML_DOT&SBML_DOT__peg_._1226 and 1579__SBML_DOT&SBML_DOT__peg_._1227 and 1579__SBML_DOT&SBML_DOT__peg_._1259 and 1579__SBML_DOT&SBML_DOT__peg_._1357 and 1579__SBML_DOT&SBML_DOT__peg_._1373 and 1579__SBML_DOT&SBML_DOT__peg_._1429 and 1579__SBML_DOT&SBML_DOT__peg_._1434 and 1579__SBML_DOT&SBML_DOT__peg_._1435 and 1579__SBML_DOT&SBML_DOT__peg_._1451 and 1579__SBML_DOT&SBML_DOT__peg_._1452 and 1579__SBML_DOT&SBML_DOT__peg_._1462 and 1579__SBML_DOT&SBML_DOT__peg_._1589 and 1579__SBML_DOT&SBML_DOT__peg_._1590 and 1579__SBML_DOT&SBML_DOT__peg_._1591 and 1579__SBML_DOT&SBML_DOT__peg_._172 and 1579__SBML_DOT&SBML_DOT__peg_._173 and 1579__SBML_DOT&SBML_DOT__peg_._175 and 1579__SBML_DOT&SBML_DOT__peg_._176 and 1579__SBML_DOT&SBML_DOT__peg_._177 and 1579__SBML_DOT&SBML_DOT__peg_._178 and 1579__SBML_DOT&SBML_DOT__peg_._179 and 1579__SBML_DOT&SBML_DOT__peg_._180 and 1579__SBML_DOT&SBML_DOT__peg_._181 and 1579__SBML_DOT&SBML_DOT__peg_._182 and 1579__SBML_DOT&SBML_DOT__peg_._183 and 1579__SBML_DOT&SBML_DOT__peg_._184 and 1579__SBML_DOT&SBML_DOT__peg_._185 and 1579__SBML_DOT&SBML_DOT__peg_._186 and 1579__SBML_DOT&SBML_DOT__peg_._187 and 1579__SBML_DOT&SBML_DOT__peg_._188 and 1579__SBML_DOT&SBML_DOT__peg_._1894 and 1579__SBML_DOT&SBML_DOT__peg_._190 and 1579__SBML_DOT&SBML_DOT__peg_._191 and 1579__SBML_DOT&SBML_DOT__peg_._1910 and 1579__SBML_DOT&SBML_DOT__peg_._1914 and 1579__SBML_DOT&SBML_DOT__peg_._192 and 1579__SBML_DOT&SBML_DOT__peg_._193 and 1579__SBML_DOT&SBML_DOT__peg_._194 and 1579__SBML_DOT&SBML_DOT__peg_._195 and 1579__SBML_DOT&SBML_DOT__peg_._199 and 1579__SBML_DOT&SBML_DOT__peg_._200 and 1579__SBML_DOT&SBML_DOT__peg_._201 and 1579__SBML_DOT&SBML_DOT__peg_._203 and 1579__SBML_DOT&SBML_DOT__peg_._208 and 1579__SBML_DOT&SBML_DOT__peg_._209 and 1579__SBML_DOT&SBML_DOT__peg_._282 and 1579__SBML_DOT&SBML_DOT__peg_._35 and 1579__SBML_DOT&SBML_DOT__peg_._403 and 1579__SBML_DOT&SBML_DOT__peg_._410 and 1579__SBML_DOT&SBML_DOT__peg_._433 and 1579__SBML_DOT&SBML_DOT__peg_._457 and 1579__SBML_DOT&SBML_DOT__peg_._458 and 1579__SBML_DOT&SBML_DOT__peg_._47 and 1579__SBML_DOT&SBML_DOT__peg_._51 and 1579__SBML_DOT&SBML_DOT__peg_._547 and 1579__SBML_DOT&SBML_DOT__peg_._548 and 1579__SBML_DOT&SBML_DOT__peg_._562 and 1579__SBML_DOT&SBML_DOT__peg_._780 and 1579__SBML_DOT&SBML_DOT__peg_._782 and 1579__SBML_DOT&SBML_DOT__peg_._784 and 1579__SBML_DOT&SBML_DOT__peg_._80 and 1579__SBML_DOT&SBML_DOT__peg_._867 and 1579__SBML_DOT&SBML_DOT__peg_._875 and 1579__SBML_DOT&SBML_DOT__peg_._88 and 1579__SBML_DOT&SBML_DOT__peg_._890 and 1579__SBML_DOT&SBML_DOT__peg_._891 and 1579__SBML_DOT&SBML_DOT__peg_._97 | -
CDP-diacylglycerol synthetase (n-C16:1) | CTP + 1,2-dihexadec-9-enoyl-sn-glycerol 3-phosphate <-> PPi + H+ + CDP-1,2-dihexadec-9-enoylglycerol | cytosol | 2.7.7.41 | 1579__SBML_DOT&SBML_DOT__peg_._1164 | -
anteisopentadecanoyl-phosphatidate cytidylyltransferase | CTP + 1,2-dianteisopentadecanoyl-sn-glycerol 3-phosphate <-> PPi + H+ + CDP-1,2-dianteisopentadecanoylglycerol | cytosol | 2.7.7.41 | 1579__SBML_DOT&SBML_DOT__peg_._1164 | -
Maltodextrin glucosidase (dextrin) | 5 H2O + Dextrin -> 6 D-Glucose | cytosol | - | 1579__SBML_DOT&SBML_DOT__peg_._1288 | -
UDPglucosamine 4-epimerase | UDP-glucosamine <-> UDP-galactosamine | cytosol | 5.1.3.16 | 1579__SBML_DOT&SBML_DOT__peg_._1033 | -
Arbutin 6-phosphate glucohydrolase | H2O + Arbutin-6P <-> D-glucose-6-phosphate + Quinol | cytosol | 3.2.1.86 | 1579__SBML_DOT&SBML_DOT__peg_._1397 or 1579__SBML_DOT&SBML_DOT__peg_._1801 or 1579__SBML_DOT&SBML_DOT__peg_._1926 or 1579__SBML_DOT&SBML_DOT__peg_._341 or 1579__SBML_DOT&SBML_DOT__peg_._489 or 1579__SBML_DOT&SBML_DOT__peg_._496 or 1579__SBML_DOT&SBML_DOT__peg_._500 or 1579__SBML_DOT&SBML_DOT__peg_._918 | -
6-phospho-beta-glucosidase | H2O + Salicin-6P -> D-glucose-6-phosphate + Saligenin | cytosol | - | 1579__SBML_DOT&SBML_DOT__peg_._1397 or 1579__SBML_DOT&SBML_DOT__peg_._1801 or 1579__SBML_DOT&SBML_DOT__peg_._1926 or 1579__SBML_DOT&SBML_DOT__peg_._341 or 1579__SBML_DOT&SBML_DOT__peg_._489 or 1579__SBML_DOT&SBML_DOT__peg_._496 or 1579__SBML_DOT&SBML_DOT__peg_._500 or 1579__SBML_DOT&SBML_DOT__peg_._918 | -
ATP:erythritol 4-phosphotransferase | ATP + Phycite <-> ADP + D-Erythritol 4-phosphate | cytosol | 2.7.1.27 | 1579__SBML_DOT&SBML_DOT__peg_._789 | -
rxn04132 | H2O + 5-Hydroxyisourate -> CO2 + H+ + (R)-Allantoin | cytosol | - | - | -
L-Lactate dehydrogenase (menaquinone) | L-Lactate + Menaquinone 8 -> Pyruvate + Menaquinol 8 | cytosol | 1.1.2.3 | 1579__SBML_DOT&SBML_DOT__peg_._1454 or 1579__SBML_DOT&SBML_DOT__peg_._41 or 1579__SBML_DOT&SBML_DOT__peg_._524 | -
anteisopentadecanoyl-lipoteichoic acid synthesis (n=24), linked, unsubstituted | 24 CDPglycerol + Diglucosyl-1,2 dianteisopentadecanoylglycerol <-> 24 CMP + 24 H+ + Anteisopentadecanoyllipoteichoic acid (n=24), linked, unsubstituted | cytosol | 2.7.8.12 | 1579__SBML_DOT&SBML_DOT__peg_._1599 | -
anteisopentadecanoyl-lipoteichoic acid synthesis (n=24), linked, glucose substituted | 24 UDP-glucose + Anteisopentadecanoyllipoteichoic acid (n=24), linked, unsubstituted <-> 24 UDP + Anteisopentadecanoyllipoteichoic acid (n=24), linked, glucose substituted | cytosol | 2.4.1.52 | 1579__SBML_DOT&SBML_DOT__peg_._1603 | -
anteisopentadecanoyl-lipoteichoic acid synthesis (n=24), unlinked, D-alanine substituted | 24 ATP + 24 D-Alanine + Anteisopentadecanoyllipoteichoic acid (n=24), linked, unsubstituted -> 24 PPi + 24 AMP + 47 H+ + Anteisopentadecanoyllipoteichoic acid (n=24), linked, D-alanine substituted | cytosol | - | 1579__SBML_DOT&SBML_DOT__peg_._1112 | -
ATP:protein-L-histidine N(pi)-phosphotransferase | ATP + Protein histidine <-> ADP + H+ + Protein N-pros-phosphohistidine | cytosol | 2.7.13.1 | 1579__SBML_DOT&SBML_DOT__peg_._1289 or 1579__SBML_DOT&SBML_DOT__peg_._130 or 1579__SBML_DOT&SBML_DOT__peg_._355 or 1579__SBML_DOT&SBML_DOT__peg_._697 | -
L-Serine hydro-lyase (adding homocysteine) | L-Serine + Selenohomocysteine <-> H2O + Selenocystathionine | cytosol | 4.2.1.22 | 1579__SBML_DOT&SBML_DOT__peg_._1729 | -
CDP-diacylglycerol synthetase (n-C18:1) | CTP + 1,2-dioctadec-11-enoyl-sn-glycerol 3-phosphate <-> PPi + H+ + CDP-1,2-dioctadec-11-enoylglycerol | cytosol | 2.7.7.41 | 1579__SBML_DOT&SBML_DOT__peg_._1164 | -
rxn06750 | CMP-N-acetylneuraminate + GM2 <-> CMP + H+ + GD2 | cytosol | 2.4.99.8 | 1579__SBML_DOT&SBML_DOT__peg_._882 | -
CDP-diacylglycerol synthetase (n-C16:0) | CTP + 1,2-dihexadecanoyl-sn-glycerol 3-phosphate <-> PPi + H+ + CDP-1,2-dihexadecanoylglycerol | cytosol | 2.7.7.41 | 1579__SBML_DOT&SBML_DOT__peg_._1164 | -
[Protein]-L-serine epimerase | Protein serine <-> [Protein]-D-serine | cytosol | 5.1.1.16 | 1579__SBML_DOT&SBML_DOT__peg_._683 | -
ADP:D-ribose-5-phosphate adenylyltransferase | ADP + ribose-5-phosphate <-> Phosphate + ADPribose | cytosol | 2.7.7.35 | 1579__SBML_DOT&SBML_DOT__peg_._1605 | -
isopentadecanoyl-lipoteichoic acid synthesis (n=24), linked, unsubstituted | 24 CDPglycerol + Diglucosyl-1,2 diisopentadecanoylglycerol <-> 24 CMP + 24 H+ + Isopentadecanoyllipoteichoic acid (n=24), linked, unsubstituted | cytosol | 2.7.8.12 | 1579__SBML_DOT&SBML_DOT__peg_._1599 | -
isopentadecanoyl-lipoteichoic acid synthesis (n=24), linked, glucose substituted | 24 UDP-glucose + Isopentadecanoyllipoteichoic acid (n=24), linked, unsubstituted <-> 24 UDP + Isopentadecanoyllipoteichoic acid (n=24), linked, glucose substituted | cytosol | 2.4.1.52 | 1579__SBML_DOT&SBML_DOT__peg_._1603 | -
isopentadecanoyl-lipoteichoic acid synthesis (n=24), unlinked, D-alanine substituted | 24 ATP + 24 D-Alanine + Isopentadecanoyllipoteichoic acid (n=24), linked, unsubstituted -> 24 PPi + 24 AMP + 48 H+ + Isopentadecanoyllipoteichoic acid (n=24), linked, D-alanine substituted | cytosol | - | 1579__SBML_DOT&SBML_DOT__peg_._1112 | -
CMP-N-acetylneuraminate:alpha-N-acetylneuraminyl-2,3-beta-D-galactoside alpha-2,8-N-acetylneuraminyltransferase | CMP-N-acetylneuraminate + alpha-N-Acetylneuraminyl-2,3-beta-D-galactosyl-R <-> CMP + H+ + alpha-N-Acetylneuraminyl-2,8-alpha-N-acetylneuraminyl-2,3-beta-D- galactosyl-R | cytosol | 2.4.99.8 | 1579__SBML_DOT&SBML_DOT__peg_._882 | -
Lysolecithin 2,3-acylmutase | 3-Lysolecithin <-> 2-Lysolecithin | cytosol | 5.4.1.1 | 1579__SBML_DOT&SBML_DOT__peg_._333 | -
isopentadecanoyl-phosphatidate cytidylyltransferase | CTP + 1,2-diisopentadecanoyl-sn-glycerol 3-phosphate <-> PPi + H+ + CDP-1,2-diisopentadecanoylglycerol | cytosol | 2.7.7.41 | 1579__SBML_DOT&SBML_DOT__peg_._1164 | -
Dihydrolipoamide:NAD+ oxidoreductase | NAD + Dihydrolipoamide <-> NADH + H+ + Lipoamide | cytosol | 1.8.1.4 | 1579__SBML_DOT&SBML_DOT__peg_._1204 | -
6-phospho-beta-D-glucosyl-(1->4)-D-glucose 6-phosphoglucohydrolase | H2O + cellobiose 6-phoshate -> D-Glucose + D-glucose-6-phosphate | cytosol | 3.2.1.86 | (1579__SBML_DOT&SBML_DOT__peg_._1397 or 1579__SBML_DOT&SBML_DOT__peg_._1801 or 1579__SBML_DOT&SBML_DOT__peg_._1926 or 1579__SBML_DOT&SBML_DOT__peg_._341 or 1579__SBML_DOT&SBML_DOT__peg_._489 or 1579__SBML_DOT&SBML_DOT__peg_._496 or 1579__SBML_DOT&SBML_DOT__peg_._500 or 1579__SBML_DOT&SBML_DOT__peg_._918) or (1579__SBML_DOT&SBML_DOT__peg_._1397 or 1579__SBML_DOT&SBML_DOT__peg_._1801 or 1579__SBML_DOT&SBML_DOT__peg_._1926 or 1579__SBML_DOT&SBML_DOT__peg_._341 or 1579__SBML_DOT&SBML_DOT__peg_._489 or 1579__SBML_DOT&SBML_DOT__peg_._496 or 1579__SBML_DOT&SBML_DOT__peg_._500 or 1579__SBML_DOT&SBML_DOT__peg_._918) | -
myristoyl-lipoteichoic acid synthesis (n=24), linked, unsubstituted | 24 CDPglycerol + Diglucosyl-1,2 dimyristoylglycerol <-> 24 CMP + 24 H+ + Myristoyllipoteichoic acid (n=24), linked, unsubstituted | cytosol | 2.7.8.12 | 1579__SBML_DOT&SBML_DOT__peg_._1599 | -
myristoyl-lipoteichoic acid synthesis (n=24), unlinked, D-alanine substituted | 24 ATP + 24 D-Alanine + Myristoyllipoteichoic acid (n=24), linked, unsubstituted -> 24 PPi + 24 AMP + 50 H+ + Myristoyllipoteichoic acid (n=24), linked, D-alanine substituted | cytosol | - | 1579__SBML_DOT&SBML_DOT__peg_._1112 | -
myristoyl-lipoteichoic acid synthesis (n=24), linked, glucose substituted | 24 UDP-glucose + Myristoyllipoteichoic acid (n=24), linked, unsubstituted <-> 24 UDP + Myristoyllipoteichoic acid (n=24), linked, glucose substituted | cytosol | 2.4.1.52 | 1579__SBML_DOT&SBML_DOT__peg_._1603 | -
Undecaprenyl-diphospho-N-acetylmuramoyl-(N-acetylglucosamine)- | ATP + NH3 + Undecaprenyl-diphospho-N-acetylmuramoyl--N-acetylglucosamine-L-ala-D-glu-meso-2-6-diaminopimeloyl-D-ala-D-ala -> ADP + Phosphate + H+ + Undecaprenyl-diphospho-N-acetylmuramoyl-(N-acetylglucosamine)-L-alanyl-D-glutaminyl-meso-2,6-diaminopimeloyl-D-alanyl-D-alanine | cytosol | 6.3.1.2 | 1579__SBML_DOT&SBML_DOT__peg_._705 | -
CDP-glycerol:poly(glycerophosphate) glycerophosphotransferase | 45 CDPglycerol + N-Acetyl-beta-D-mannosaminyl-1,4-N-acetyl-D- glucosaminyldiphosphoundecaprenol <-> 45 CMP + 45 H+ + Prenol-45n teichoic acid | cytosol | 2.7.8.12 | 1579__SBML_DOT&SBML_DOT__peg_._1599 and 1579__SBML_DOT&SBML_DOT__peg_._1599 | -
Poly(glycerol-phosphate) alpha-glucosyltransferase | 45 UDP-glucose + Prenol-45n teichoic acid <-> 45 UDP + Prenol-45n teichoic acid-glucose substituted | cytosol | 2.4.1.52 | 1579__SBML_DOT&SBML_DOT__peg_._1603 | -
D-alanine-poly(phosphoribitol) ligase | 45 ATP + 45 D-Alanine + Prenol-45n teichoic acid -> 45 PPi + 45 AMP + 90 H+ + Prenol-45n teichoic acid-alanine substituted | cytosol | 6.1.1.13 | (1579__SBML_DOT&SBML_DOT__peg_._1110 or 1579__SBML_DOT&SBML_DOT__peg_._1309) and 1579__SBML_DOT&SBML_DOT__peg_._1112 and 1579__SBML_DOT&SBML_DOT__peg_._1308 | -
adenylate kinase (Inorganic triphosphate) | AMP + Triphosphate <-> ADP + PPi | cytosol | - | 1579__SBML_DOT&SBML_DOT__peg_._197 | -
rxn04133 | H2O + 5-Hydroxyisourate -> CO2 + H+ + Allantoin | cytosol | - | - | -
palmitoyl-lipoteichoic acid synthesis (n=24), linked, unsubstituted | 24 CDPglycerol + Diglucosyl-1,2 dipalmitoylglycerol <-> 24 CMP + 24 H+ + Palmitoyllipoteichoic acid (n=24), linked, unsubstituted | cytosol | 2.7.8.12 | 1579__SBML_DOT&SBML_DOT__peg_._1599 | -
palmitoyl-lipoteichoic acid synthesis (n=24), linked, glucose substituted | 24 UDP-glucose + Palmitoyllipoteichoic acid (n=24), linked, unsubstituted <-> 24 UDP + Palmitoyllipoteichoic acid (n=24), linked, glucose substituted | cytosol | 2.4.1.52 | 1579__SBML_DOT&SBML_DOT__peg_._1603 | -
palmitoyl-lipoteichoic acid synthesis (n=24), unlinked, D-alanine substituted | 24 ATP + 24 D-Alanine + Palmitoyllipoteichoic acid (n=24), linked, unsubstituted -> 24 PPi + 24 AMP + 48 H+ + Palmitoyllipoteichoic acid (n=24), linked, D-alanine substituted | cytosol | - | 1579__SBML_DOT&SBML_DOT__peg_._1112 | -
hydrogen peroxide reductase (thioredoxin) | H2O2 + trdrd -> 2 H2O + trdox | cytosol | 1.11.1.- | Thioredoxin | -
CDP-diacylglycerol synthetase (n-C14:0) | CTP + 1,2-ditetradecanoyl-sn-glycerol 3-phosphate <-> PPi + H+ + CDP-1,2-ditetradecanoylglycerol | cytosol | 2.7.7.41 | 1579__SBML_DOT&SBML_DOT__peg_._1164 | -
2-dehydropantoate formaldehyde-lyase (3-methyl-2-oxobutanoate-forming) | 2-Dehydropantoate <-> Formaldehyde + 3-Methyl-2-oxobutanoate | cytosol | 2.1.2.11, 4.1.2.12 | 1579__SBML_DOT&SBML_DOT__peg_._1419 | -
formaldehyde:NAD+ oxidoreductase (mycothiol-formylating) | NAD + Formaldehyde + Mycothiol <-> NADH + H+ + S-Formylmycothiol | cytosol | 1.2.1.-, 1.2.1.66 | 1579__SBML_DOT&SBML_DOT__peg_._473 | -
Lysophospholipase L1 (2-acylglycerophosphoglycerol, n-C18:0) (periplasm) | H+ + ocdca + Glycerophosphoglycerol -> H2O + 1-Acyl-sn-glycero-3-phosphoglycerol octadecanoyl | cytosol | 3.1.1.5 | - | -
Phospholipase A2 (phosphatidylglycerol, n-C18:0) (periplasm) | H+ + ocdca + 1-Acyl-sn-glycero-3-phosphoglycerol octadecanoyl -> H2O + Phosphatidylglycerol dioctadecanoyl | cytosol | 3.1.1.4 | - | -
stearoyl-cardiolipin synthase | 2 Phosphatidylglycerol dioctadecanoyl -> Glycerol + Stearoylcardiolipin (B. subtilis) | cytosol | - | - | -
TECA4S | H2O + 30 UDP-glucose + 30 UDP-N-acetyl-D-galactosamine -> 30 UDP + 30 H+ + 30 UMP + tcam | cytosol | - | - | -
2-octaprenyl-6-methoxyphenol hydroxylase | O2 + 2-Octaprenyl-6-methoxyphenol -> H2O + 2-Octaprenyl-6-methoxy-1,4-benzoquinone | cytosol | - | - | -
2-octaprenylphenol hydroxylase | O2 + 2 2-Octaprenylphenol -> 2 2-Octaprenyl-6-hydroxyphenol | cytosol | - | - | -
Adenosine 3',5'-bisphosphate 3'-phosphohydrolase | H2O + Adenosine 3-5-bisphosphate -> Phosphate + AMP | cytosol | 3.1.3.7 | - | -
S-adenosylmethione:2-demthylmenaquinone methyltransferase (menaquinone 7) | S-Adenosyl-homocysteine + H+ + Menaquinone 7 -> S-Adenosyl-L-methionine + 2dmmq7 | cytosol | - | - | -
1,4-dihydroxy-2-naphthoate octaprenyltransferase | NADH + CO2 + PPi + H+ + 2dmmq7 -> NAD + 1-4-Dihydroxy-2-naphthoate + all-trans-Heptaprenyl diphosphate | cytosol | - | - | -
rxn12008 | Isopentenyldiphosphate + all-trans-Heptaprenyl diphosphate -> PPi + H+ + Farnesylfarnesylgeraniol | cytosol | 2.5.1.- | - | -
Lysophospholipase L2 (2-acylglycerophosphoethanolamine, n-C18:0) | H+ + Glycerophosphoethanolamine + ocdca -> H2O + 2-Acyl-sn-glycero-3-phosphoethanolamine (n-C18:0) | cytosol | 3.1.1.5 | - | -
Phospholipase A1 (phosphatidylethanolamine, n-C18:0) (periplasm) | H+ + ocdca + 2-Acyl-sn-glycero-3-phosphoethanolamine (n-C18:0) -> H2O + phosphatidylethanolamine dioctadecanoyl | cytosol | 3.1.1.32 | - | -
trans-hexaprenyltranstransferase | Isopentenyldiphosphate + all-trans-Hexaprenyl diphosphate -> PPi + H+ + all-trans-Heptaprenyl diphosphate | cytosol | 2.5.1.-, 2.5.1.30 | - | -
glycogen synthase (ADPGlc) | ADPglucose + glycogen(n-1) <-> ADP + Glycogen | cytosol | 2.4.1.21 | 1579__SBML_DOT&SBML_DOT__peg_._303 | -
1,4-alpha-glucan-branching enzyme | Phosphate + Glycogen <-> Glucose-1-phosphate + glycogen(n-1) | cytosol | - | 1579__SBML_DOT&SBML_DOT__peg_._304 | -
13-methyl-3-oxo-tetra-decanoyl-ACP:NADP+ oxidoreductase | NADPH + H+ + 13-methyl-3-oxo-tetra-decanoyl-ACP -> NADP + 13-methyl-3-hydroxy-tetra-decanoyl-ACP | cytosol | 1.1.1.0 | - | -
13-methyl-3-hydroxy-tetra-decanoyl-ACP hydro-lyase | 13-methyl-3-hydroxy-tetra-decanoyl-ACP -> H2O + 13-methyl-trans-tetra-dec-2-enoyl-ACP | cytosol | 4.2.1.0 | - | -
13-methyl-trans-tetra-dec-2-enoyl-ACP:NADP+ oxidoreductase (A-specific) | NADPH + H+ + 13-methyl-trans-tetra-dec-2-enoyl-ACP -> NADP + 13-methyl-tetra-decanoyl-ACP | cytosol | 1.3.1.0 | - | -
13-methyl-tetra-decanoyl-ACP:malonyl-[acyl-carrier-protein] C-acyltransferase (decarboxylating) | Malonyl-acyl-carrierprotein- + 13-methyl-tetra-decanoyl-ACP -> CO2 + ACP + 15-methyl-3-oxo-hexa-decanoyl-ACP | cytosol | 2.3.1.0 | - | -
2-methylbutanoyl-CoA:[acyl-carrier-protein] transferase | 2-Methylbutyryl-CoA + ACP -> CoA + H+ + 2-methylbutyryl-ACP | cytosol | 2.3.1.0 | - | -
4-methyl-3-oxo-hexanoyl-ACP:malonyl-[acyl-carrier-protein] C-acyltransferase (decarboxylating) | Malonyl-acyl-carrierprotein- + 2-methylbutyryl-ACP -> CO2 + ACP + 4-methyl-3-oxo-hexanoyl-ACP | cytosol | 2.3.1.0 | - | -
Fatty acid biosynthesis (n-C18:0) | 8 H2O + 16 NADP + 7 CO2 + 7 ACP + Octadecanoyl-ACP -> 16 NADPH + 15 H+ + Acetoacetyl-ACP + 7 Malonyl-acyl-carrierprotein- | cytosol | - | - | -
11-methyl-dodecanoyl-ACP:malonyl-[acyl-carrier-protein] C-acyltransferase (decarboxylating) | Malonyl-acyl-carrierprotein- + 11-methyl-dodecanoyl-ACP -> CO2 + ACP + 13-methyl-3-oxo-tetra-decanoyl-ACP | cytosol | 2.3.1.0 | - | -
3-methylbutanoyl-CoA:[acyl-carrier-protein] transferase | Isovaleryl-CoA + ACP -> CoA + H+ + isovaleryl-ACP | cytosol | 2.3.1.0 | - | -
3-methylbutanoyl-ACP:malonyl-[acyl-carrier-protein] C-acyltransferase (decarboxylating) | Malonyl-acyl-carrierprotein- + isovaleryl-ACP -> CO2 + ACP + 5-methyl-3-oxo-hexanoyl-ACP | cytosol | 2.3.1.0 | - | -
5-methyl-3-oxo-hexanoyl-ACP:NADP+ oxidoreductase | NADPH + H+ + 5-methyl-3-oxo-hexanoyl-ACP -> NADP + 5-methyl-3-hydroxy-hexanoyl-ACP | cytosol | 1.1.1.0 | - | -
5-methyl-3-hydroxy-hexanoyl-ACP hydro-lyase | 5-methyl-3-hydroxy-hexanoyl-ACP -> H2O + 5-methyl-trans-hex-2-enoyl-ACP | cytosol | 4.2.1.0 | - | -
5-methyl-trans-hex-2-enoyl-ACP:NADP+ oxidoreductase (A-specific) | NADPH + H+ + 5-methyl-trans-hex-2-enoyl-ACP -> NADP + 5-methyl-hexanoyl-ACP | cytosol | 1.3.1.0 | - | -
5-methyl-hexanoyl-ACP:malonyl-[acyl-carrier-protein] C-acyltransferase (decarboxylating) | Malonyl-acyl-carrierprotein- + 5-methyl-hexanoyl-ACP -> CO2 + ACP + 7-methyl-3-oxo-octanoyl-ACP | cytosol | 2.3.1.0 | - | -
7-methyl-3-oxo-octanoyl-ACP:NADP+ oxidoreductase | NADPH + H+ + 7-methyl-3-oxo-octanoyl-ACP -> NADP + 7-methyl-3-hydroxy-octanoyl-ACP | cytosol | 1.1.1.0 | - | -
7-methyl-3-hydroxy-octanoyl-ACP hydro-lyase | 7-methyl-3-hydroxy-octanoyl-ACP -> H2O + 7-methyl-trans-oct-2-enoyl-ACP | cytosol | 4.2.1.0 | - | -
7-methyl-trans-oct-2-enoyl-ACP:NADP+ oxidoreductase (A-specific) | NADPH + H+ + 7-methyl-trans-oct-2-enoyl-ACP -> NADP + 7-methyl-octanoyl-ACP | cytosol | 1.3.1.0 | - | -
7-methyl-octanoyl-ACP:malonyl-[acyl-carrier-protein] C-acyltransferase (decarboxylating) | Malonyl-acyl-carrierprotein- + 7-methyl-octanoyl-ACP -> CO2 + ACP + 9-methyl-3-oxo-decanoyl-ACP | cytosol | 2.3.1.0 | - | -
9-methyl-3-oxo-decanoyl-ACP:NADP+ oxidoreductase | NADPH + H+ + 9-methyl-3-oxo-decanoyl-ACP -> NADP + 9-methyl-3-hydroxy-decanoyl-ACP | cytosol | 1.1.1.0 | - | -
9-methyl-3-hydroxy-decanoyl-ACP hydro-lyase | 9-methyl-3-hydroxy-decanoyl-ACP -> H2O + 9-methyl-trans-dec-2-enoyl-ACP | cytosol | 4.2.1.0 | - | -
9-methyl-trans-dec-2-enoyl-ACP:NADP+ oxidoreductase (A-specific) | NADPH + H+ + 9-methyl-trans-dec-2-enoyl-ACP -> NADP + 9-methyl-decanoyl-ACP | cytosol | 1.3.1.0 | - | -
9-methyl-decanoyl-ACP:malonyl-[acyl-carrier-protein] C-acyltransferase (decarboxylating) | Malonyl-acyl-carrierprotein- + 9-methyl-decanoyl-ACP -> CO2 + ACP + 11-methyl-3-oxo-dodecanoyl-ACP | cytosol | 2.3.1.0 | - | -
11-methyl-3-oxo-dodecanoyl-ACP:NADP+ oxidoreductase | NADPH + H+ + 11-methyl-3-oxo-dodecanoyl-ACP -> NADP + 11-methyl-3-hydroxy-dodecanoyl-ACP | cytosol | 1.1.1.0 | - | -
11-methyl-3-hydroxy-dodecanoyl-ACP hydro-lyase | 11-methyl-3-hydroxy-dodecanoyl-ACP -> H2O + 11-methyl-trans-dodec-2-enoyl-ACP | cytosol | 4.2.1.0 | - | -
11-methyl-trans-dodec-2-enoyl-ACP:NADP+ oxidoreductase (A-specific) | NADPH + H+ + 11-methyl-trans-dodec-2-enoyl-ACP -> NADP + 11-methyl-dodecanoyl-ACP | cytosol | 1.3.1.0 | - | -
10-methyl-dodecanoyl-ACP:malonyl-[acyl-carrier-protein] C-acyltransferase (decarboxylating) | Malonyl-acyl-carrierprotein- + 10-methyl-dodecanoyl-ACP -> CO2 + ACP + 12-methyl-3-oxo-tetra-decanoyl-ACP | cytosol | 2.3.1.0 | - | -
12-methyl-3-oxo-tetra-decanoyl-ACP:NADP+ oxidoreductase | NADPH + H+ + 12-methyl-3-oxo-tetra-decanoyl-ACP -> NADP + 12-methyl-3-hydroxy-tetra-decanoyl-ACP | cytosol | 1.1.1.0 | - | -
12-methyl-3-hydroxy-tetra-decanoyl-ACP hydro-lyase | 12-methyl-3-hydroxy-tetra-decanoyl-ACP -> H2O + 12-methyl-trans-tetra-dec-2-enoyl-ACP | cytosol | 4.2.1.0 | - | -
12-methyl-trans-tetra-dec-2-enoyl-ACP:NADP+ oxidoreductase (A-specific) | NADPH + H+ + 12-methyl-trans-tetra-dec-2-enoyl-ACP -> NADP + 12-methyl-tetra-decanoyl-ACP | cytosol | 1.3.1.0 | - | -
12-methyl-tetra-decanoyl-ACP:malonyl-[acyl-carrier-protein] C-acyltransferase (decarboxylating) | Malonyl-acyl-carrierprotein- + 12-methyl-tetra-decanoyl-ACP -> CO2 + ACP + 14-methyl-3-oxo-hexa-decanoyl-ACP | cytosol | 2.3.1.0 | - | -
14-methyl-3-oxo-hexa-decanoyl-ACP:NADP+ oxidoreductase | NADPH + H+ + 14-methyl-3-oxo-hexa-decanoyl-ACP -> NADP + 14-methyl-3-hydroxy-hexa-decanoyl-ACP | cytosol | 1.1.1.0 | - | -
14-methyl-3-hydroxy-hexa-decanoyl-ACP hydro-lyase | 14-methyl-3-hydroxy-hexa-decanoyl-ACP -> H2O + 14-methyl-trans-hexa-dec-2-enoyl-ACP | cytosol | 4.2.1.0 | - | -
14-methyl-trans-hexa-dec-2-enoyl-ACP:NADP+ oxidoreductase (A-specific) | NADPH + H+ + 14-methyl-trans-hexa-dec-2-enoyl-ACP -> NADP + 14-methyl-hexa-decanoyl-ACP | cytosol | 1.3.1.0 | - | -
14-methyl-hexa-decanoyl-ACP:[acyl-carrier-protein] transferase | CoA + 2 H+ + 14-methyl-hexa-decanoyl-ACP -> fa12coa + ACP | cytosol | 2.3.1.0 | - | -
8-methyl-decanoyl-ACP:malonyl-[acyl-carrier-protein] C-acyltransferase (decarboxylating) | Malonyl-acyl-carrierprotein- + 8-methyl-decanoyl-ACP -> CO2 + ACP + 10-methyl-3-oxo-dodecanoyl-ACP | cytosol | 2.3.1.0 | - | -
10-methyl-3-oxo-dodecanoyl-ACP:NADP+ oxidoreductase | NADPH + H+ + 10-methyl-3-oxo-dodecanoyl-ACP -> NADP + 10-methyl-3-hydroxy-dodecanoyl-ACP | cytosol | 1.1.1.0 | - | -
10-methyl-3-hydroxy-dodecanoyl-ACP hydro-lyase | 10-methyl-3-hydroxy-dodecanoyl-ACP -> H2O + 10-methyl-trans-dodec-2-enoyl-ACP | cytosol | 4.2.1.0 | - | -
10-methyl-trans-dodec-2-enoyl-ACP:NADP+ oxidoreductase (A-specific) | NADPH + H+ + 10-methyl-trans-dodec-2-enoyl-ACP -> NADP + 10-methyl-dodecanoyl-ACP | cytosol | 1.3.1.0 | - | -
4-methyl-hexanoyl-ACP:malonyl-[acyl-carrier-protein] C-acyltransferase (decarboxylating) | Malonyl-acyl-carrierprotein- + 4-methyl-hexanoyl-ACP -> CO2 + ACP + 6-methyl-3-oxo-octanoyl-ACP | cytosol | 2.3.1.0 | - | -
6-methyl-3-oxo-octanoyl-ACP:NADP+ oxidoreductase | NADPH + H+ + 6-methyl-3-oxo-octanoyl-ACP -> NADP + 6-methyl-3-hydroxy-octanoyl-ACP | cytosol | 1.1.1.0 | - | -
6-methyl-3-hydroxy-octanoyl-ACP hydro-lyase | 6-methyl-3-hydroxy-octanoyl-ACP -> H2O + 6-methyl-trans-oct-2-enoyl-ACP | cytosol | 4.2.1.0 | - | -
6-methyl-trans-oct-2-enoyl-ACP:NADP+ oxidoreductase (A-specific) | NADPH + H+ + 6-methyl-trans-oct-2-enoyl-ACP -> NADP + 6-methyl-octanoyl-ACP | cytosol | 1.3.1.0 | - | -
6-methyl-octanoyl-ACP:malonyl-[acyl-carrier-protein] C-acyltransferase (decarboxylating) | Malonyl-acyl-carrierprotein- + 6-methyl-octanoyl-ACP -> CO2 + ACP + 8-methyl-3-oxo-decanoyl-ACP | cytosol | 2.3.1.0 | - | -
8-methyl-3-oxo-decanoyl-ACP:NADP+ oxidoreductase | NADPH + H+ + 8-methyl-3-oxo-decanoyl-ACP -> NADP + 8-methyl-3-hydroxy-decanoyl-ACP | cytosol | 1.1.1.0 | - | -
8-methyl-3-hydroxy-decanoyl-ACP hydro-lyase | 8-methyl-3-hydroxy-decanoyl-ACP -> H2O + 8-methyl-trans-dec-2-enoyl-ACP | cytosol | 4.2.1.0 | - | -
8-methyl-trans-dec-2-enoyl-ACP:NADP+ oxidoreductase (A-specific) | NADPH + H+ + 8-methyl-trans-dec-2-enoyl-ACP -> NADP + 8-methyl-decanoyl-ACP | cytosol | 1.3.1.0 | - | -
4-methyl-3-oxo-hexanoyl-ACP:NADP+ oxidoreductase | NADPH + H+ + 4-methyl-3-oxo-hexanoyl-ACP -> NADP + 4-methyl-3-hydroxy-hexanoyl-ACP | cytosol | 1.1.1.0 | - | -
4-methyl-3-hydroxy-hexanoyl-ACP hydro-lyase | 4-methyl-3-hydroxy-hexanoyl-ACP -> H2O + 4-methyl-trans-hex-2-enoyl-ACP | cytosol | 4.2.1.0 | - | -
4-methyl-trans-hex-2-enoyl-ACP:NADP+ oxidoreductase (A-specific) | NADPH + H+ + 4-methyl-trans-hex-2-enoyl-ACP -> NADP + 4-methyl-hexanoyl-ACP | cytosol | 1.3.1.0 | - | -
15-methyl-3-oxo-hexa-decanoyl-ACP:NADP+ oxidoreductase | NADPH + H+ + 15-methyl-3-oxo-hexa-decanoyl-ACP -> NADP + 15-methyl-3-hydroxy-hexa-decanoyl-ACP | cytosol | 1.1.1.0 | - | -
15-methyl-3-hydroxy-hexa-decanoyl-ACP hydro-lyase | 15-methyl-3-hydroxy-hexa-decanoyl-ACP -> H2O + 15-methyl-trans-hexa-dec-2-enoyl-ACP | cytosol | 4.2.1.0 | - | -
15-methyl-trans-hexa-dec-2-enoyl-ACP:NADP+ oxidoreductase (A-specific) | NADPH + H+ + 15-methyl-trans-hexa-dec-2-enoyl-ACP -> NADP + 15-methyl-hexa-decanoyl-ACP | cytosol | 1.3.1.0 | - | -
15-methyl-hexa-decanoyl-ACP:[acyl-carrier-protein] transferase | CoA + 2 H+ + 15-methyl-hexa-decanoyl-ACP -> fa11coa + ACP | cytosol | 2.3.1.0 | - | -